One subsystem of AGORA2 Klebsiella pneumoniae VAKPC270, a genome-scale metabolic model of Klebsiella pneumoniae VAKPC270, version 2.01: 3 reactions and 4 genes.
Reactions are grouped by the subsystem they have in other AGORA2 strains.

- ATP + Dimethylallyl diphosphate + H+ <=> Isopentenyladenosine-5-triphosphate + Diphosphate in the cytoplasm. 2-Isopentenyl-diphosphate:ATP delta2-isopentenyltransferase, encoded by WP_002918371.1 or HK42_RS13790.
- O-Acetyl-L-serine + trans-Zeatin <=> Acetate + H+ + Lupinate in the cytoplasm. O-Acetyl-L-serine acetate-lyase (adding N6-substituted adenine), encoded by WP_002909064.1 or WP_002895086.1.
- ADP + Dimethylallyl diphosphate + H+ <=> Isopnetenyladenosine-5-diphosphate + Diphosphate in the cytoplasm. 2-Isopentenyl-diphosphate:ADP delta2-isopentenyltransferase, encoded by WP_002918371.1 or HK42_RS13790.

Subsystem: Zeatin biosynthesis